Gut microbiome atlas model msp_0060: One carbon pool by folate
Organism: Lachnospiraceae bacterium CIM:MAG 844 / Firmicutes bacterium CAG:95 (metagenomic species pangenome msp_0060)
14 reactions.
The model file names no subsystems; reactions are grouped by the subsystem or pathway that their identifiers have in BiGG, VMH, KEGG or MetaCyc, so a group may be only a fragment of its pathway.

- NADH + H+ + Dihydrofolate => NAD + Tetrahydrofolate in the cytosol. 5,6,7,8-Tetrahydrofolate:NAD+ oxidoreductase (EC 1.5.1.3), no gene assigned.
- ATP + Formate + Tetrahydrofolate => ADP + Phosphate + 10-Formyltetrahydrofolate in the cytosol. Formate:tetrahydrofolate ligase (ADP-forming) (EC 3.5.4.9, 6.3.4.3), no gene assigned.
- H2O + 5-10-Methenyltetrahydrofolate <=> H+ + 10-Formyltetrahydrofolate in the cytosol. 5,10-Methenyltetrahydrofolate 5-hydrolase(decyclizing) (EC 3.5.4.9, 6.3.4.3), no gene assigned.
- 10-Formyltetrahydrofolate + L-Methionyl-tRNA => H+ + Tetrahydrofolate + N-Formylmethionyl-tRNA in the cytosol. 10-Formyltetrahydrofolate:L-methionyl-tRNA N-formyltransferase (EC 2.1.2.9), no gene assigned.
- 2 NADP + Tetrahydrofolate => 2 NADPH + 2 H+ + Folate in the cytosol. dihydrofolate reductase (EC 1.5.1.3), no gene assigned.
- 2 NAD + Tetrahydrofolate <=> 2 NADH + 2 H+ + Folate in the cytosol. 5,6,7,8-Tetrahydrofolate:NAD+ oxidoreductase (EC 1.5.1.3), no gene assigned.
- NADPH + H+ + Dihydrofolate => NADP + Tetrahydrofolate in the cytosol. 5,6,7,8-Tetrahydrofolate:NADP+ oxidoreductase (EC 1.5.1.3), no gene assigned.
- NADP + 5-10-Methylenetetrahydrofolate <=> NADPH + 5-10-Methenyltetrahydrofolate in the cytosol. 5,10-methylenetetrahydrofolate:NADP+ oxidoreductase (EC 1.5.1.5), no gene assigned.
- H2O + 5-10-Methenyltetrahydrofolate + GAR => 2 H+ + Tetrahydrofolate + N-Formyl-GAR in the cytosol. rxn03005 (EC 2.1.2.2), no gene assigned.
- NADPH + H+ + 5-10-Methylenetetrahydrofolate => NADP + 5-Methyltetrahydrofolate in the cytosol. 5-methyltetrahydrofolate:NADP+ oxidoreductase (EC 1.5.1.20, 1.7.99.5), no gene assigned.
- NAD + Dihydrofolate => NADH + H+ + Folate in the cytosol. Dihydrofolate:NAD+ oxidoreductase (EC 1.5.1.3), no gene assigned.
- NADP + Dihydrofolate => NADPH + H+ + Folate in the cytosol. Dihydrofolate:NADP+ oxidoreductase (EC 1.5.1.3), no gene assigned.
- ATP + 5-Formyltetrahydrofolate => ADP + Phosphate + 5-10-Methenyltetrahydrofolate in the cytosol. 5-Formyltetrahydrofolate cyclo-ligase (ADP-forming) (EC 6.3.3.2), no gene assigned.
- NADH + H+ + 5-10-Methylenetetrahydrofolate => NAD + 5-Methyltetrahydrofolate in the cytosol. 5-methyltetrahydrofolate:NAD+ oxidoreductase (EC 1.5.1.20), no gene assigned.